AGORA 1.03 Escherichia hermannii NBRC 105704: Heme synthesis
Organism: Escherichia hermannii NBRC 105704
9 reactions and 8 genes.

reaction | equation | compartment | EC | gene rule | PMID
FCLTc: Ferrochelatase, Cytosol | Fe2+ + Protoporphyrin -> 2 H+ + Protoheme | cytosol | - | g.24323.CDS.3284 | -
HEMEOS: Heme O synthase | Farnesyl diphosphate + H2O + Protoheme -> Heme O + Diphosphate | cytosol | 2.5.1.- | g.24323.CDS.539 | -
G1SAT: glutamate-1-semialdehyde aminotransferase | L-Glutamate 1-semialdehyde <-> 5-Amino-4-oxopentanoate | cytosol | 5.4.3.8 | g.24323.CDS.2929 | -
PPBNGS: Porphobilinogen Synthase | 2 5-Amino-4-oxopentanoate -> 2 H2O + H+ + Porphobilinogen | cytosol | 4.2.1.24 | g.24323.CDS.2960 | -
HMBS: Hydroxymethylbilane Synthase | H2O + 4 Porphobilinogen -> Hydroxymethylbilane + 4 Ammonium | cytosol | 2.5.1.61, 4.3.1.8 | g.24323.CDS.3025 | -
UPP3S: Uroporphyrinogen-Iii Synthase | Hydroxymethylbilane -> H2O + Uroporphyrinogen III | cytosol | 4.2.1.75 | g.24323.CDS.3170 | -
UPPDC1: Uroporphyrinogen Decarboxylase (Uroporphyrinogen Iii) | 4 H+ + Uroporphyrinogen III -> 4 CO2 + Coproporphyrinogen III | cytosol | 4.1.1.37 | g.24323.CDS.4079 | -
CPPPGO: Coproporphyrinogen Oxidase (O2 Required) | Coproporphyrinogen III + 2 H+ + O2 -> 2 CO2 + 2 H2O + Protoporphyrinogen IX | cytosol | 1.3.3.3 | g.24323.CDS.996 | -
UPPDC2b: uroporphyrinogen decarboxylase (uroporphyrinogen I) | UroporphyrinogenI + 4 H+ -> 4 CO2 + Coproporphyrinogen I | cytosol | - | g.24323.CDS.4079 | -

Genes: g.24323.CDS.996, g.24323.CDS.3284, g.24323.CDS.2929, g.24323.CDS.539, g.24323.CDS.3025, g.24323.CDS.2960, g.24323.CDS.3170, g.24323.CDS.4079